Miscellaneous in Escherichia coli KTE141
Subsystem of AGORA2 Escherichia coli KTE141, a genome-scale metabolic model of Escherichia coli KTE141, version 2.01. It holds 16 reactions and 28 genes.

- ADP + beta-L-Aldose 1-phosphate ⇌ ADP-aldose + phosphate in the cytosol. ADP:alpha-D-aldose-1-phosphate adenylyltransferase, encoded by WP_001090357.1.
- Amide + H2O ⇌ R total + Ammonium in the cytosol. Amide hydrolase, encoded by A1YS_RS00720 or WP_001298411.1.
- 2,3-bisphosphonato-D-glycerate(5-) + ATP + H+ ⇌ ADP + Cyclic 2,3-bisphospho-D-glycerate + phosphate in the cytosol. cyclic 2,3-diphosphoglycerate synthase, encoded by WP_001219237.1 or A1YS_RS07205.
- L-arginine + Glyceraldehyde 3-phosphate ⇌ H+ + L-N2-(2-Carboxyethyl)arginine + phosphate in the cytosol. D-Glyceraldehyde 3-phosphate phosphatase, encoded by WP_000357259.1 or A1YS_RS04890.
- CO2 + H2O ⇌ H+ + Bicarbonate in the cytosol. Carboxylic Acid Dissociation (EC 4.2.1.1), encoded by A1YS_RS20180 or WP_000651600.1.
- Peptidylproline-(Omega=0) ⇌ Peptidylproline-(Omega=180) in the cytosol. Peptidylproline Cis-Trans-Isomerase (EC 5.2.1.8), encoded by WP_000861334.1.
- tRNA-Containing-N7-Methylguanine + S-Adenosyl-L-homocysteine + H+ ⇌ tRNA-Guanine + S-Adenosyl-L-methionine in the cytosol. S-Adenosyl-L-Methionine:tRNA Guanine N7-Methyltransferase; (EC 2.1.1.33), encoded by WP_001533788.1.
- Peptide-2-[3-Carboxy-3-(Methylammonio)Propyl]-L-Histidine + S-Adenosyl-L-homocysteine + H+ ⇌ Peptide-2-(3-Carboxy-3-Aminopropyl)-L-Histidine + S-Adenosyl-L-methionine in the cytosol. S-Adenosyl-L-Methionine:2- (3-Carboxy-3-Aminopropyl)-L-Histidine Methyltransferase (EC 2.1.1.98), encoded by WP_000068690.1.
- N-Substituted-Aminoacyl-tRNA + H2O → N-Substituted-Amino-Acid + tRNA in the cytosol. Aminoacyl-tRNA Aminoacylhydrolase (EC 3.1.1.29), encoded by A1YS_RS01710.
- 2-Hydroxymethylnaphthalene + NAD+ ⇌ 2-Naphthaldehyde + H+ + NADH in the cytosol. alcohol:NAD+ oxidoreductase, encoded by A1YS_RS14380 or A1YS_RS19050 or A1YS_RS17630 or WP_000737369.1 or A1YS_RS01330 or WP_001528388.1 or A1YS_RS21340 or WP_000234746.1 or A1YS_RS02895 or A1YS_RS13525.
- 1-Hydroxymethylnaphthalene + NAD+ ⇌ 1-Naphthaldehyde + H+ + NADH in the cytosol. alcohol:NAD+ oxidoreductase, encoded by WP_000737369.1 or A1YS_RS01330 or A1YS_RS19050 or A1YS_RS14380 or A1YS_RS17630 or WP_000234746.1 or A1YS_RS02895 or A1YS_RS13525 or A1YS_RS21340 or WP_001528388.1.
- NAD+ + Peptide diphthamide ⇌ H+ + Nicotinamide + Peptide N-(ADP-D-ribosyl)diphthamide in the cytosol. NAD+:peptide-diphthamide N-(ADP-D-ribosyl)transferase, encoded by WP_000477811.1 or A1YS_RS20910.
- Primary alcohol + NAD+ ⇌ Aldehyde + H+ + NADH in the cytosol. primary_alcohol:NAD+ oxidoreductase, encoded by WP_000737369.1 or A1YS_RS01330 or A1YS_RS14380 or A1YS_RS19050 or A1YS_RS17630 or WP_000234746.1 or A1YS_RS02895 or A1YS_RS13525 or WP_001528388.1 or A1YS_RS21340.
- [Acetyl-CoA carboxylase] phosphate + H2O ⇌ [Acetyl-CoA carboxylase] + H+ + phosphate in the cytosol. [Acetyl-CoA carboxylase] phosphate phosphohydrolase, encoded by WP_000482901.1.
- Hydrogen peroxide + methanol → formaldehyde + 2 H2O in the cytosol. Peroxidase (Multiple Substrates) (EC 1.11.1.21, 1.11.1.6, 1.11.1.7), encoded by (A1YS_RS00790 or A1YS_RS12250) or A1YS_RS00790.
- Secondary alcohol + NAD+ ⇌ H+ + Ketone + NADH in the cytosol. Secondary_alcohol:NAD+ oxidoreductase, encoded by WP_000737369.1 or A1YS_RS01330 or A1YS_RS14380 or A1YS_RS19050 or A1YS_RS17630 or A1YS_RS02895 or WP_000234746.1 or A1YS_RS13525 or A1YS_RS21340 or WP_001528388.1.

Genes: WP_001090357.1, A1YS_RS00720, WP_001298411.1, WP_001219237.1, A1YS_RS07205, WP_000357259.1, A1YS_RS04890, A1YS_RS20180, WP_000651600.1, WP_000861334.1, WP_001533788.1, A1YS_RS01710, WP_000068690.1, A1YS_RS14380, A1YS_RS19050, A1YS_RS17630, WP_000737369.1, A1YS_RS01330, WP_001528388.1, A1YS_RS21340, WP_000234746.1, A1YS_RS02895, A1YS_RS13525, WP_000477811.1, A1YS_RS20910, WP_000482901.1, A1YS_RS00790, A1YS_RS12250